One subsystem of AGORA2 Escherichia coli KTE232, a genome-scale metabolic model of Escherichia coli KTE232, version 2.01: 184 reactions and 3 genes.

- 1-hydroxy S-ibuprofen-glucuronide + Water -> 1-hydroxy S-ibuprofen + D-glucuronate + proton in the cytosol. 1-hydroxy S-ibuprofen beta-glucuronidase, encoded by 1169365.3.1728_56.peg.
- 1-OH-midazolam-glucuronide + Water -> 1-OH-midazolam + D-glucuronate in the cytosol. 1-OH-midazolam-glucuronide beta-glucuronidase, encoded by 1169365.3.1728_56.peg.
- 2-hydroxy-atorvastatin-acyl-glucuronide + Water -> 2-hydroxy-atorvastatin-acid / ortho-hydroxy-atorvastatin acid + D-glucuronate + proton in the cytosol. 2-hydroxy-atorvastatin-acyl-glucuronide beta-glucuronidase, encoded by 1169365.3.1728_56.peg.
- 2-hydroxy-atorvastatin-lactone-glucuronide + Water -> 2-hydroxy-atorvastatin-lactone / ortho-hydroxy-atorvastatin lactone + D-glucuronate in the cytosol. 2-hydroxy-atorvastatin-lactone-glucuronide beta-glucuronidase, encoded by 1169365.3.1728_56.peg.
- 2-hydroxy S-ibuprofen-glucuronide + Water -> 2-hydroxy-S-ibuprofen + D-glucuronate + proton in the cytosol. 2-hydroxy-S-ibuprofen beta-glucuronidase, encoded by 1169365.3.1728_56.peg.
- 2-Hydroxy Carbamazepine Glucuronide + Water -> 2-Hydroxycarbamazepine + D-glucuronate in the cytosol. 2-Hydroxy Carbamazepine Glucuronide beta-glucuronidase, encoded by 1169365.3.1728_56.peg.
- 2-Hydroxymetronidazole Glucuronide + Water -> 2-Hydroxymetronidazole + D-glucuronate in the cytosol. 2-Hydroxymetronidazole Glucuronide beta-glucuronidase, encoded by 1169365.3.1728_56.peg.
- 3-hydroxy S-ibuprofen-glucuronide + Water -> 3-hydroxy S-ibuprofen + D-glucuronate + proton in the cytosol. 3-hydroxy S-ibuprofen beta-glucuronidase, encoded by 1169365.3.1728_56.peg.
- 3-Hydroxy Carbamazepine Glucuronide + Water -> 3-Hydroxycarbamazepine + D-glucuronate in the cytosol. 3-Hydroxy Carbamazepine Glucuronide beta-glucuronidase, encoded by 1169365.3.1728_56.peg.
- 3-Hydroxydesloratadine Glucuronide + Water -> 3-Hydroxydesloratadine + D-glucuronate in the cytosol. 3-Hydroxydesloratadine Glucuronide beta-glucuronidase, encoded by 1169365.3.1728_56.peg.
- 3-Hydroxy N-Desethylamiodarone Glucuronide (3-Hydroxy_MDEA_Glc) (M15) + Water -> 3-Hydroxy N-Desethylamiodarone (3-Hydroxy_MDEA) (M8) + D-glucuronate in the cytosol. 3-Hydroxy N-Desethylamiodarone Glucuronide (3-Hydroxy_MDEA_Glc) (M15) beta-glucuronidase, encoded by 1169365.3.1728_56.peg.
- 3-Hydroxymorphinan O-Glucuronide + Water -> 3-Hydroxymorphinan + D-glucuronate in the cytosol. 3-Hydroxymorphinan O-Glucuronide beta-glucuronidase, encoded by 1169365.3.1728_56.peg.
- 4-Dehydroxytempol 1-O-Glucuronide + Water -> 4-Dehydroxytempol + D-glucuronate + proton in the cytosol. 4-Dehydroxytempol 1-O-Glucuronide beta-glucuronidase, encoded by 1169365.3.1728_56.peg.
- 4-OH-midazolam-glucuronide + Water -> 4-OH-midazolam + D-glucuronate in the cytosol. 4-OH-midazolam-glucuronide beta-glucuronidase, encoded by 1169365.3.1728_56.peg.
- 4-Hydroxydiclofenac Glucuronide + Water -> 4-Hydroxydiclofenac + D-glucuronate + proton in the cytosol. 4-Hydroxydiclofenac Glucuronide beta-glucuronidase, encoded by 1169365.3.1728_56.peg.
- 4-Hydroxybenzyl Ketoprofen Glucuronide + Water -> 4-Hydroxybenzyl Ketoprofen + D-glucuronate + proton in the cytosol. 4-Hydroxybenzyl Ketoprofen Glucuronide beta-glucuronidase, encoded by 1169365.3.1728_56.peg.
- 4-Hydroxy Levamisole Glucuronide + Water -> 4-Hydroxy Levamisole (M1) + D-glucuronate in the cytosol. 4-Hydroxy Levamisole Glucuronide beta-glucuronidase, encoded by 1169365.3.1728_56.peg.
- 4-Hydroxymethamphetamine Glucuronide + Water -> 4-Hydroxymethamphetamine + D-glucuronate + proton in the cytosol. 4-Hydroxymethamphetamine Glucuronide beta-glucuronidase, encoded by 1169365.3.1728_56.peg.
- 4-Hydroxypropranolol Glucuronide + Water -> 4-Hydroxypropanolol + D-glucuronate in the cytosol. 4-Hydroxypropranolol Glucuronide beta-glucuronidase, encoded by 1169365.3.1728_56.peg.
- 4-Hydroxy Triazolam Glucuronide + Water -> 4-Hydroxytriazolam + D-glucuronate in the cytosol. 4-Hydroxy Triazolam Glucuronide beta-glucuronidase, encoded by 1169365.3.1728_56.peg.
- 4-Hydroxyvoriconazole Glucuronide + Water -> 4-Hydroxyvoriconazole + D-glucuronate + proton in the cytosol. 4-Hydroxyvoriconazole Glucuronide beta-glucuronidase, encoded by 1169365.3.1728_56.peg.
- 5-hydroxy-fluvastatin-glucuronide + Water -> 5-hydroxy-fluvastatin + D-glucuronate in the cytosol. 5-hydroxy-fluvastatin-glucuronide beta-glucuronidase, encoded by 1169365.3.1728_56.peg.
- 5-Hydroxy-Sulfapyridine-O-Glucuronide + Water -> 5-Hydroxy-Sulfapyridine + D-glucuronate + proton in the cytosol. 5-Hydroxy-Sulfapyridine-O-Glucuronide beta-glucuronidase, encoded by 1169365.3.1728_56.peg.
- 6-beta-OH-gliclazide-glucuronide + Water -> 6-beta-OH-gliclazide + D-glucuronate in the cytosol. 6-beta-OH-gliclazide-glucuronide beta-glucuronidase, encoded by 1169365.3.1728_56.peg.
- 6-hydroxy-fluvastatin-glucuronide + Water -> 6-hydroxy-fluvastatin + D-glucuronate in the cytosol. 6-hydroxy-fluvastatin-glucuronide beta-glucuronidase, encoded by 1169365.3.1728_56.peg.
- 7-beta-OH-gliclazide-glucuronide + Water -> 7-beta-OH-gliclazide + D-glucuronate in the cytosol. 7-beta-OH-gliclazide beta-glucuronidase, encoded by 1169365.3.1728_56.peg.
- 7-hydroxy-Efavirenz Glucuronide + Water -> 7-hydroxy-Efavirenz + D-glucuronate + proton in the cytosol. 7-hydroxy-Efavirenz Glucuronide beta-glucuronidase, encoded by 1169365.3.1728_56.peg.
- 8,14-Dihydroxyefavirenz Glucuronide + Water -> 8,14-Dihydroxyefavirenz + D-glucuronate + proton in the cytosol. 8 14-Dihydroxyefavirenz Glucuronide beta-glucuronidase, encoded by 1169365.3.1728_56.peg.
- 8-hydroxy-Efavirenz Glucuronide + Water -> 8-hydroxy-Efavirenz + D-glucuronate + proton in the cytosol. 8-hydroxy-Efavirenz Glucuronide beta-glucuronidase, encoded by 1169365.3.1728_56.peg.
- 5-Aminosalicylic Acid (Mesalamine) + Acetyl-CoA -> N-Acetyl-5-Aminosalicylic Acid + Coenzyme A in the cytosol. 5-aminosalicylic acid acetylation, encoded by 1169365.3.1532_48.peg.
- Acetaminophen glucuronide + Water -> acetaminophen/ paracetamol + D-glucuronate in the cytosol. Acetaminophen glucuronide beta-glucuronidase, encoded by 1169365.3.1728_56.peg.
- Acetaminophen Glucuronide + Water -> acetaminophen/ paracetamol + D-glucuronate in the cytosol. Acetaminophen Glucuronide beta-glucuronidase, encoded by 1169365.3.1728_56.peg.
- Acetyl 4-Aminobenzoylglycine Glucuronide + Water -> Acetyl 4-Aminobenzoylglycine + D-glucuronate in the cytosol. Acetyl 4-Aminobenzoylglycine Glucuronide beta-glucuronidase, encoded by 1169365.3.1728_56.peg.
- O2 [periplasm] + R788 (Fostamatinib) [periplasm] -> Carbon dioxide [periplasm] + proton [cytosol] + hydrogenphosphate [cytosol] + R406 [periplasm]. Glycerone Phosphate Phosphohydrolase (Fostamatinib), periplasmatic, no gene assigned.
- 4-Hydroxyalprazolam Glucuronide + Water -> 4-Hydroxyalprazolam + D-glucuronate in the cytosol. 4-Hydroxyalprazolam Glucuronide beta-glucuronidase, encoded by 1169365.3.1728_56.peg.
- Alpha-Hydroxyalprazolam Glucuronide + Water -> Alpha-Hydroxyalprazolam + D-glucuronate in the cytosol. Alpha-Hydroxyalprazolam Glucuronide beta-glucuronidase, encoded by 1169365.3.1728_56.peg.
- Desmethylalfentanil Glucuronide (AM14 Glucuronide) + Water -> Desmethylalfentanil (AM14) + D-glucuronate + proton in the cytosol. Desmethylalfentanil Glucuronide (AM14 Glucuronide) beta-glucuronidase, encoded by 1169365.3.1728_56.peg.
- AM1c-glucuronide (cyclosporine) + Water -> AM1c (cyclosporine) + D-glucuronate in the cytosol. AM1c-glucuronide (cyclosporine) beta-glucuronidase, encoded by 1169365.3.1728_56.peg.
- N-(4-Hydroxyphenyl)Propanamide Glucuronide (AM5 Glucuronide) + Water -> N-(4-Hydroxyphenyl)Propanamide (AM5) + D-glucuronate + proton in the cytosol. N-(4-Hydroxyphenyl)Propanamide Glucuronide (AM5 Glucuronide) beta-glucuronidase, encoded by 1169365.3.1728_56.peg.
- Desmethylnoralfentanil Glucuronide (AM6 Glucuronide) + Water -> Desmethylnoralfentanil (AM6) + D-glucuronate + proton in the cytosol. Desmethylnoralfentanil Glucuronide (AM6 Glucuronide) beta-glucuronidase, encoded by 1169365.3.1728_56.peg.
- Carboxylamiodarone Glucuronide (M19) + Water -> Carboxylamiodarone (M12) + D-glucuronate + proton in the cytosol. Carboxylamiodarone Glucuronide (M19) beta-glucuronidase, encoded by 1169365.3.1728_56.peg.
- Amiodarone Glucuronide (M16) + Water -> Amiodarone + D-glucuronate + proton in the cytosol. Amiodarone Glucuronide (M16) beta-glucuronidase, encoded by 1169365.3.1728_56.peg.
- Amantadine M6 Glucuronide + Water -> Oxidation Product Of M3 M6 + D-glucuronate in the cytosol. Amantadine M6 Glucuronide beta-glucuronidase, encoded by 1169365.3.1728_56.peg.
- 4-Aminobenzoylglycine Glucuronide + Water -> 4-Aminobenzoylglycine + D-glucuronate in the cytosol. 4-Aminobenzoylglycine Glucuronide beta-glucuronidase, encoded by 1169365.3.1728_56.peg.
- atorvastatin-acyl-glucuronide / G2 -> atorvastatin-lactone + D-glucuronate in the cytosol. atorvastatin-acyl-glucuronide / G2 beta-glucuronidase, encoded by 1169365.3.1728_56.peg.
- atorvastatin-ether-glucuronide -G1 + 2 Water -> atorvastatin-acid + 2 D-glucuronate in the cytosol. atorvastatin-ether-glucuronide -G1 beta-glucuronidase, encoded by 1169365.3.1728_56.peg.
- atorvastatin-lactone-ether-glucuronide / G3 + Water -> atorvastatin-lactone + D-glucuronate in the cytosol. atorvastatin-lactone-ether-glucuronide / G3 beta-glucuronidase, encoded by 1169365.3.1728_56.peg.
- Bis-(P-Hydroxy-Phenyl)-Pyridyl-2-Methane Glucuronide + Water -> (Bis-(P-Hydroxyphenyl)-Pyridyl-2-Methane + D-glucuronate + proton in the cytosol. Bis-(P-Hydroxy-Phenyl)-Pyridyl-2-Methane Glucuronide beta-glucuronidase, encoded by 1169365.3.1728_56.peg.
- BILR M10 + Water -> BILR 355 + D-glucuronate + proton in the cytosol. BILR M10 beta-glucuronidase, encoded by 1169365.3.1728_56.peg.
- BILR M12 + Water -> BILR M7 + D-glucuronate + proton in the cytosol. BILR M12 beta-glucuronidase, encoded by 1169365.3.1728_56.peg.
- BILR M15 + Water -> BILR M14 + D-glucuronate + proton in the cytosol. BILR M15 beta-glucuronidase, encoded by 1169365.3.1728_56.peg.
- BILR M16 + Water -> BILR 355 + D-glucuronate + proton in the cytosol. BILR M16 beta-glucuronidase, encoded by 1169365.3.1728_56.peg.
- Bosentan Glucuronide + Water -> Bosentan + D-glucuronate + proton in the cytosol. Bosentan Glucuronide beta-glucuronidase, encoded by 1169365.3.1728_56.peg.
- Benzoic Acid Glucuronide + Water -> benzoate + D-glucuronate + proton in the cytosol. Benzoic Acid Glucuronide beta-glucuronidase, encoded by 1169365.3.1728_56.peg.
- Chloramphenicol [periplasm] + proton [cytosol] + Nicotinamide adenine dinucleotide phosphate - reduced [cytosol] <-> Water [cytosol] + Nicotinamide adenine dinucleotide phosphate [cytosol] + Nitrosochloramphenicol [periplasm]. Chloramphenicol Microbiota nitroreduction, periplasmatic, no gene assigned.
- S-carboxy ibuprofen glucuronide + Water -> S-carboxy ibuprofen + D-glucuronate + proton in the cytosol. S-carboxy ibuprofen beta-glucuronidase, encoded by 1169365.3.1728_56.peg.
- Carbamazepine Glucuronide + Water -> Carbamazepine + D-glucuronate in the cytosol. Carbamazepine Glucuronide beta-glucuronidase, encoded by 1169365.3.1728_56.peg.
- 4 proton [cytosol] + 0.5 O2 [cytosol] + Ubiquinol-8 [cytosol] -> Water [cytosol] + 4 proton [periplasm] + Ubiquinone-8 [cytosol]. Cytochrome Cbb3 oxidase (Ubiquinol), periplasmatic, no gene assigned.
- CD6168 Glucuronide + Water -> CD6168 + D-glucuronate + 2 proton in the cytosol. CD6168 Glucuronide beta-glucuronidase, encoded by 1169365.3.1728_56.peg.
- Chloramphenicol 3-Glucuronide + Water -> Chloramphenicol + D-glucuronate in the cytosol. Chloramphenicol 3-Glucuronide beta-glucuronidase, encoded by 1169365.3.1728_56.peg.
- Carboxycelecoxib Glucuronide + Water -> Carboxycelecoxib + D-glucuronate + proton in the cytosol. Carboxycelecoxib Glucuronide beta-glucuronidase, encoded by 1169365.3.1728_56.peg.
- Celecoxib Glucuronide + Water -> Celecoxib + D-glucuronate in the cytosol. Celecoxib Glucuronide beta-glucuronidase, encoded by 1169365.3.1728_56.peg.
- Clopidogrel Acyl-Beta-D-Glucuronide + Water -> Clopidogrel Carboxylic Acid + D-glucuronate in the cytosol. Clopidogrel Acyl-Beta-D-Glucuronide beta-glucuronidase, encoded by 1169365.3.1728_56.peg.
- cerivastatin-M1-glucuronide + Water -> cerivastatin-M1 + D-glucuronate in the cytosol. cerivastatin-M1-glucuronide beta-glucuronidase, encoded by 1169365.3.1728_56.peg.
- cerivastatin-M23-glucuronide + Water -> cerivastatin-M23 + D-glucuronate in the cytosol. cerivastatin-M23-glucuronide beta-glucuronidase, encoded by 1169365.3.1728_56.peg.
- Clonazepam [periplasm] + 3 proton [cytosol] + 3 Nicotinamide adenine dinucleotide phosphate - reduced [cytosol] <-> 7-Aminoclonazepam [periplasm] + 2 Water [cytosol] + 3 Nicotinamide adenine dinucleotide phosphate [cytosol]. Clonazepam Microbiota nitroreduction, periplasmatic, no gene assigned.
- Deaminated Amiodarone Glucuronide (M14) + Water -> Deaminated Amiodarone (M5) + D-glucuronate in the cytosol. Deaminated Amiodarone Glucuronide (M14) beta-glucuronidase, encoded by 1169365.3.1728_56.peg.
- Diclofenac Acyl Glucuronide + Water -> Diclofenac + D-glucuronate + proton in the cytosol. Diclofenac Acyl Glucuronide beta-glucuronidase, encoded by 1169365.3.1728_56.peg.
- Di-N-Desethylamiodarone Glucuronide Conjugate (DDEA_Glc) + Water -> Di-N-Desethylamiodarone (DDEA) + D-glucuronate in the cytosol. Di-N-Desethylamiodarone Glucuronide Conjugate (DDEA_Glc) beta-glucuronidase, encoded by 1169365.3.1728_56.peg.
- Desmethylastemozole Glucuronide + Water -> Desmethylastemizole + D-glucuronate in the cytosol. Desmethylastemozole Glucuronide beta-glucuronidase, encoded by 1169365.3.1728_56.peg.
- Digoxin 16-Glucuronide + Water -> Digoxin + D-glucuronate + proton in the cytosol. Digoxin 16-Glucuronide beta-glucuronidase, encoded by 1169365.3.1728_56.peg.
- Deleobuvir Glucuronide + Water -> Deleobuvir + D-glucuronate + 2 proton in the cytosol. Deleobuvir Glucuronide beta-glucuronidase, encoded by 1169365.3.1728_56.peg.
- Donepezil Metabolite M11 + Water -> 6-O-Desmethyldonepezil + D-glucuronate in the cytosol. Donepezil Metabolite M11 beta-glucuronidase, encoded by 1169365.3.1728_56.peg.
- Donepezil Metabolite M12 + Water -> 5-O-Desmethyl Donepezil + D-glucuronate in the cytosol. Donepezil Metabolite M12 beta-glucuronidase, encoded by 1169365.3.1728_56.peg.
- Donepezil Metabolite M13 + Water -> Donepezil Metabolite M9 + D-glucuronate in the cytosol. Donepezil Metabolite M13 beta-glucuronidase, encoded by 1169365.3.1728_56.peg.
- Donepezil Metabolite M14 + Water -> Donepezil Metabolite M9 + D-glucuronate in the cytosol. Donepezil Metabolite M14 beta-glucuronidase, encoded by 1169365.3.1728_56.peg.
- Etravarine Dihydroxylated Glucuronide + Water -> Etravarine Dihydroxylated (M4, M5, M6) + D-glucuronate + proton in the cytosol. Etravarine Dihydroxylated Glucuronide beta-glucuronidase, encoded by 1169365.3.1728_56.peg.
- Dihydroxyvoriconazole Glucuronide + Water -> Dihydroxyvoriconazole + D-glucuronate + proton in the cytosol. Dihydroxyvoriconazole Glucuronide beta-glucuronidase, encoded by 1169365.3.1728_56.peg.
- Dextrorphan O-Glucuronide + Water -> Dextrorphan + D-glucuronate + proton in the cytosol. Dextrorphan O-Glucuronide beta-glucuronidase, encoded by 1169365.3.1728_56.peg.
- Efavirenz Glucuronide + Water -> Efavirenz + D-glucuronate + proton in the cytosol. Efavirenz Glucuronide beta-glucuronidase, encoded by 1169365.3.1728_56.peg.
- Eltrombopag Glucuronide (M2) + Water -> Eltrombopag + D-glucuronate + proton in the cytosol. Eltrombopag Glucuronide (M2) beta-glucuronidase, encoded by 1169365.3.1728_56.peg.
- Eltrombopag M4 (Glucuronide Conjugate) + Water -> D-glucuronate + proton + Sb_Y (Intermediate Of M4) in the cytosol. Eltrombopag M4 (Glucuronide Conjugate) beta-glucuronidase, encoded by 1169365.3.1728_56.peg.
- 17beta-estradiol 3-glucosiduronic acid + Water -> Estradiol c + D-glucuronate + proton in the cytosol. Estradiol-17-glucuronide beta-glucuronidase, encoded by 1169365.3.1728_56.peg.
- 16-Glucuronide-estriol + Water -> Estriol c + D-glucuronate + proton in the cytosol. Estriol-16-glucuronide beta-glucuronidase, encoded by 1169365.3.1728_56.peg.
- estrone 3-glucosiduronic acid + Water -> Estrone cytosol + D-glucuronate + proton in the cytosol. Estrone-3-glucuronide beta-glucuronidase, encoded by 1169365.3.1728_56.peg.
- Ezetimibe Glucuronide + Water -> Ezetimibe + D-glucuronate in the cytosol. Ezetimibe Glucuronide beta-glucuronidase, encoded by 1169365.3.1728_56.peg.
- 5-Fluorocytosine + Water + proton -> 5-Fluorouracil + Ammonium in the cytosol. Cytosine Deaminase (5-Fluorocytosine), encoded by 1169365.3.468.peg.
- 5-Fluorocytosine + Water + proton -> 5-Fluorouracil + Ammonium in the periplasm. Cytosine Deaminase (5-Fluorocytosine), periplasmatic, no gene assigned.
- fluvstatin-glucuronide + Water -> fluvastatin + D-glucuronate in the cytosol. fluvstatin-glucuronide beta-glucuronidase, encoded by 1169365.3.1728_56.peg.
- des-isopropyl-dihydro-fluvastatin-tetranor-glucuronide + Water -> des-isopropyl-dihydro-fluvastatin-tetranor + D-glucuronate in the cytosol. des-isopropyl-dihydro-fluvastatin-tetranor-glucuronide beta-glucuronidase, encoded by 1169365.3.1728_56.peg.
- Galantamine Glucuronide + Water -> D-glucuronate + Galantamine in the cytosol. Galantamine Glucuronide beta-glucuronidase, encoded by 1169365.3.1728_56.peg.
- Gemfibrozil 1-O-Beta-Glucuronide + Water -> D-glucuronate + Gemfibrozil + proton in the cytosol. Gemfibrozil 1-O-Beta-Glucuronide beta-glucuronidase, encoded by 1169365.3.1728_56.peg.
- M3 Glucuronide + Water -> D-glucuronate + Gemfibrozil M3 (Benzoic Acid Metabolite) + proton in the cytosol. M3 Glucuronide beta-glucuronidase, encoded by 1169365.3.1728_56.peg.
- M2 Glucuronide + Water -> D-glucuronate + Gemfibrozil M2 (Benzyl Alcohol Metabolite) + proton in the cytosol. M2 Glucuronide beta-glucuronidase, encoded by 1169365.3.1728_56.peg.
- M1 Glucuronide + Water -> D-glucuronate + Gemfibrozil M1 (4-Ring Hydroxylated Metabolite) + proton in the cytosol. M1 Glucuronide beta-glucuronidase, encoded by 1169365.3.1728_56.peg.
- glucuronide-thiomethyl-acetaminophen conjugate + Water -> D-glucuronate + thiomethyl-conjugate-acetaminophen in the cytosol. glucuronide-thiomethyl-acetaminophen conjugate beta-glucuronidase, encoded by 1169365.3.1728_56.peg.
- ATP [cytosol] + Water [cytosol] + potassium [periplasm] -> ADP [cytosol] + proton [periplasm] + potassium [cytosol] + hydrogenphosphate [cytosol]. H+/K+ Gastric/Non-Gastric P-ATPase And ABC ATPase, periplasmatic (EC 3.6.3.10, 3.6.3.12), no gene assigned.
- Water + Hesperetin 3,7-Diglucuronide -> D-glucuronate + Hesperetin 7-O-Glucuronide (Aglycone Of Hesperidin) in the cytosol. Hesperetin 3 7-Diglucuronide beta-glucuronidase, encoded by 1169365.3.1728_56.peg.
- Water + Hesperetin 7-O-Glucuronide (Aglycone Of Hesperidin) -> D-glucuronate + Hesperetin in the cytosol. Hesperetin 7-O-Glucuronide (Aglycone Of Hesperidin) beta-glucuronidase, encoded by 1169365.3.1728_56.peg.
- Water + Hesperetin 3,7-Diglucuronide -> D-glucuronate + Hesperetin 3-O-Glucuronide (Aglycone Of Hesperidin) in the cytosol. Hesperetin 3 7-Diglucuronide beta-glucuronidase, encoded by 1169365.3.1728_56.peg.
- Water + Hesperetin 3-O-Glucuronide (Aglycone Of Hesperidin) -> D-glucuronate + Hesperetin in the cytosol. Hesperetin 3-O-Glucuronide (Aglycone Of Hesperidin) beta-glucuronidase, encoded by 1169365.3.1728_56.peg.
- Water + Hesperetin 3-O-Glucuronide 7-Sulfate -> D-glucuronate + proton + Hesperetin 7-O-Sulfate in the cytosol. Hesperetin 3-O-Glucuronide 7-Sulfate beta-glucuronidase, encoded by 1169365.3.1728_56.peg.
- Water + Hesperetin 7-O-Glucuronide 3-Sulfate -> D-glucuronate + proton + Hesperetin 3-O-Sulfate in the cytosol. Hesperetin 7-O-Glucuronide 3-Sulfate beta-glucuronidase, encoded by 1169365.3.1728_56.peg.
- Water + ibuprofen acyl glucuronide -> D-glucuronate + proton + ibuprofen-S in the cytosol. ibuprofen acyl glucuronide beta-glucuronidase, encoded by 1169365.3.1728_56.peg.
- Water + Indomethacin Glucuronide -> D-glucuronate + proton + Indomethacin in the cytosol. Indomethacin Glucuronide beta-glucuronidase, encoded by 1169365.3.1728_56.peg.
- Water + Indanyl Glucuronide M1 -> D-glucuronate + proton + Indinavir in the cytosol. Indanyl Glucuronide M1 beta-glucuronidase, encoded by 1169365.3.1728_56.peg.
- Acetyl-CoA + Isoniazid <-> N-Acetylisoniazid + Coenzyme A in the cytosol. 5-aminosalicylic acid acetylation, encoded by 1169365.3.1532_48.peg.
- Water + Isosorbide 5-Mononitrate 2-Beta-D-Glucuronide -> D-glucuronate + Isosorbide 5-Mononitrate in the cytosol. Isosorbide 5-Mononitrate 2-Beta-D-Glucuronide beta-glucuronidase, encoded by 1169365.3.1728_56.peg.
- Water + Ketoprofen Glucuronide -> D-glucuronate + proton + Ketoprofen (2-(3-Benzoylphenyl)Propionic Acid) in the cytosol. Ketoprofen Glucuronide beta-glucuronidase, encoded by 1169365.3.1728_56.peg.
- Water + Losartan-N1-glucuronide -> D-glucuronate + proton + Losartan in the cytosol. Losartan-N1-glucuronide beta-glucuronidase, encoded by 1169365.3.1728_56.peg.
- Water + Losartan-M4 (glucuronide derivative) -> D-glucuronate + proton + Losartan-E3174/ losartan-M6 in the cytosol. Losartan-M4 (glucuronide derivative) beta-glucuronidase, encoded by 1169365.3.1728_56.peg.
- Water + Losartan-N2-glucuronide / Losartan-M7 -> D-glucuronate + proton + Losartan in the cytosol. Losartan-N2-glucuronide / Losartan-M7 beta-glucuronidase, encoded by 1169365.3.1728_56.peg.
- Water + Midazolam-Glucuronide -> D-glucuronate + proton + Midazolam in the cytosol. Midazolam-glucuronide beta-glucuronidase, encoded by 1169365.3.1728_56.peg.
- Water + Midazolam Glucuronide -> D-glucuronate + Midazolam in the cytosol. Midazolam Glucuronide beta-glucuronidase, encoded by 1169365.3.1728_56.peg.
- Water + Misonidazole Glucuronide -> D-glucuronate + Misonidazole in the cytosol. Misonidazole Glucuronide beta-glucuronidase, encoded by 1169365.3.1728_56.peg.
- Water + Morphine 3-Glucuronide -> D-glucuronate + proton + Morphine in the cytosol. Morphine 3-Glucuronide beta-glucuronidase, encoded by 1169365.3.1728_56.peg.
- Water + Morphine 6-Glucuronide -> D-glucuronate + proton + Morphine in the cytosol. Morphine 6-Glucuronide beta-glucuronidase, encoded by 1169365.3.1728_56.peg.
- Water + Metronidazole Beta-D-Glucuronide -> D-glucuronate + Metronidazole in the cytosol. Metronidazole Beta-D-Glucuronide beta-glucuronidase, encoded by 1169365.3.1728_56.peg.
- Water + Nisoldipine (M5) Glucuronide -> D-glucuronate + proton + Nisoldipine (M5) in the cytosol. Nisoldipine (M5) Glucuronide beta-glucuronidase, encoded by 1169365.3.1728_56.peg.
- Water + proton + Norverapamil Glucuronide -> D-glucuronate + Norverapamil in the cytosol. Norverapamil Glucuronide beta-glucuronidase, encoded by 1169365.3.1728_56.peg.
- Norverapamil [cytosol] -> Norverapamil [periplasm]. beta-glucuronidase reaction product export Norverapamil, periplasmatic, no gene assigned.
- 3 proton [periplasm] + 3 Nicotinamide adenine dinucleotide phosphate - reduced [cytosol] + Nitrazepam, Benzalin, Neozepam [periplasm] <-> 7-Amino Nitrozepam [periplasm] + 2 Water [periplasm] + 3 Nicotinamide adenine dinucleotide phosphate [cytosol]. Nitrazepam Microbiota nitroreduction, periplasmatic, no gene assigned.
- N-Hydroxylated Phenacetin Glucuronide + Water -> N-Hydroxylated Phenacetin + D-glucuronate in the cytosol. N-Hydroxylated Phenacetin Glucuronide beta-glucuronidase, encoded by 1169365.3.1728_56.peg.
- Water + O-Desmethylepigalantamine Glucuronide -> D-glucuronate + O-Desmethylepigalantamine in the cytosol. O-Desmethylepigalantamine Glucuronide beta-glucuronidase, encoded by 1169365.3.1728_56.peg.
- Water + O-Desmethylgalantamine Glucuronide -> D-glucuronate + O-Desmethylgalantamine in the cytosol. O-Desmethylgalantamine Glucuronide beta-glucuronidase, encoded by 1169365.3.1728_56.peg.
- Water + Etravarine Monohydroxylated Glucuronide (M7) -> D-glucuronate + proton + Etravarine Monohydroxylated (M1, M2, M3) in the cytosol. Etravarine Monohydroxylated Glucuronide (M7) beta-glucuronidase, encoded by 1169365.3.1728_56.peg.
- Water + Phenobarbital O-Glucuronide -> D-glucuronate + P-Hydroxyphenobarbital in the cytosol. Phenobarbital O-Glucuronide beta-glucuronidase, encoded by 1169365.3.1728_56.peg.
- Water + 3-(3-Hydroxyphenyl)Propionate Glucuronide -> D-glucuronate + p-hydroxyphenylpropionic acid in the cytosol. 3-(3-Hydroxyphenyl)Propionate Glucuronide beta-glucuronidase, encoded by 1169365.3.1728_56.peg.
- Water + Phenacetin Glucuronide -> N-Hydroxylated Phenacetin + D-glucuronate in the cytosol. Phenacetin Glucuronide beta-glucuronidase, encoded by 1169365.3.1728_56.peg.
- Water + Probenecid Acyl Beta-D-Glucuronide -> D-glucuronate + proton + Probenecid in the cytosol. Probenecid Acyl Beta-D-Glucuronide beta-glucuronidase, encoded by 1169365.3.1728_56.peg.
- Water + Prontosil Glucuronide -> D-glucuronate + Prontosil in the cytosol. Prontosil Glucuronide beta-glucuronidase, encoded by 1169365.3.1728_56.peg.
- Water + Propranolol Glucuronide -> D-glucuronate + Propranolol in the cytosol. Propranolol Glucuronide beta-glucuronidase, encoded by 1169365.3.1728_56.peg.
- Water + Paroxetine Mii Glucuronide -> D-glucuronate + proton + Paroxetine Mii in the cytosol. Paroxetine Mii Glucuronide beta-glucuronidase, encoded by 1169365.3.1728_56.peg.
- Water + Paroxetine Mi Glucuronide -> D-glucuronate + proton + Paroxetine Mi in the cytosol. Paroxetine Mi Glucuronide beta-glucuronidase, encoded by 1169365.3.1728_56.peg.
- 2 Water + pitavastatin-glucuronide -> 2 D-glucuronate + 2 proton + pitavastatin in the cytosol. pitavastatin-glucuronide beta-glucuronidase, encoded by 1169365.3.1728_56.peg.
- Water + pravastatin glucuronide -> D-glucuronate + pravastatin in the cytosol. pravastatin glucuronide beta-glucuronidase, encoded by 1169365.3.1728_56.peg.
- Water + Lactam N-Glucuronide Of R406 -> D-glucuronate + proton + R406 in the cytosol. Lactam N-Glucuronide Of R406 beta-glucuronidase, encoded by 1169365.3.1728_56.peg.
- Water + Glucuronide R529 -> D-glucuronate + proton + R529 in the cytosol. Glucuronide R529 beta-glucuronidase, encoded by 1169365.3.1728_56.peg.
- Water + regorafenib-N-ß-glucuronide -> D-glucuronate + proton + Regorafenib in the cytosol. Regorafenib-glucuronide beta-glucuronidase, encoded by 1169365.3.1728_56.peg.
- Water + Repaglinide Acyl-Beta-D-Glucuronide -> D-glucuronate + proton + Repaglinide in the cytosol. Repaglinide Acyl-Beta-D-Glucuronide beta-glucuronidase, encoded by 1169365.3.1728_56.peg.
- Water + SKF 104557 Carbamyl Glucuronide -> Carbon dioxide + D-glucuronate + proton + SKF 104557 (N-Despropyl Ropinirole) in the cytosol. SKF 104557 Carbamyl Glucuronide beta-glucuronidase, encoded by 1169365.3.1728_56.peg.
- Water + SKF 96990 Glucuronide -> D-glucuronate + SKF 96990 in the cytosol. SKF 96990 Glucuronide beta-glucuronidase, encoded by 1169365.3.1728_56.peg.
- Water + SKF 89124 Glucuronide -> D-glucuronate + Hydroxy Ropinirole in the cytosol. SKF 89124 Glucuronide beta-glucuronidase, encoded by 1169365.3.1728_56.peg.
- 2 Water + rosuvastatin-glucuronide -> 2 D-glucuronate + 2 proton + rosuvastatin in the cytosol. rosuvastatin-glucuronide beta-glucuronidase, encoded by 1169365.3.1728_56.peg.
- R-6-Hydroxywarfarin Glucuronate + Water -> R-6-Hydroxywarfarin + D-glucuronate + 2 proton in the cytosol. R-6-Hydroxywarfarin Glucuronate beta-glucuronidase, encoded by 1169365.3.1728_56.peg.
- R-7-Hydroxy Warfarin Glucuronate + Water -> R-7-Hydroxywarfarin + D-glucuronate + 2 proton in the cytosol. R-7-Hydroxy Warfarin Glucuronate beta-glucuronidase, encoded by 1169365.3.1728_56.peg.
- R-8-Hydroxywarfarin Glucuronate + Water -> R-8-Hydroxywarfarin + D-glucuronate + 2 proton in the cytosol. R-8-Hydroxywarfarin Glucuronate beta-glucuronidase, encoded by 1169365.3.1728_56.peg.
- Water + SCH 488128 -> Ezetimibe + D-glucuronate in the cytosol. SCH 488128 beta-glucuronidase, encoded by 1169365.3.1728_56.peg.
- Water + SCH 57871 Glucuronide -> D-glucuronate + SCH 57871 in the cytosol. SCH 57871 Glucuronide beta-glucuronidase, encoded by 1169365.3.1728_56.peg.
- 2-Demethylmenaquinol 8 [cytosol] + selenate [periplasm] -> 2-Demethylmenaquinone 8 [cytosol] + Water [periplasm] + selenite [periplasm]. Selenate reductase (2-demethylmenaquinone), periplasmatic, no gene assigned.
- Menaquinol 8 [cytosol] + selenate [periplasm] -> Water [periplasm] + Menaquinone 8 [cytosol] + selenite [periplasm]. Selenate reductase (Menaquinol), periplasmatic, no gene assigned.
- Water + Nw 1689 Acyl Glucuronide -> D-glucuronate + proton + Nw 1689 (N-Dealkylated Safinamide) in the cytosol. Nw 1689 Acyl Glucuronide beta-glucuronidase, encoded by 1169365.3.1728_56.peg.
- Water + Sulfathiazole Glucuronide -> D-glucuronate + Sulfathiazole in the cytosol. Sulfathiazole Glucuronide beta-glucuronidase, encoded by 1169365.3.1728_56.peg.
- Water + simvastatin-acyl-glucuronide -> D-glucuronate + proton + simvastatin dihydroxy acid form in the cytosol. simvastatin-acyl-glucuronide beta-glucuronidase, encoded by 1169365.3.1728_56.peg.
- Water + 2-Sulfamoylacetylphenol Glucuronide -> D-glucuronate + proton + 2-Sulfamoylacetylphenol in the cytosol. 2-Sulfamoylacetylphenol Glucuronide beta-glucuronidase, encoded by 1169365.3.1728_56.peg.
- Water + SN38 glucuronide -> D-glucuronate + proton + SN-38 in the cytosol. SN38 glucuronide beta-glucuronidase, encoded by 1169365.3.1728_56.peg.
- Water + Sulfinpyrazone Glucuronide -> D-glucuronate + Sulfinpyrazone in the cytosol. Sulfinpyrazone Glucuronide beta-glucuronidase, encoded by 1169365.3.1728_56.peg.
- Water + Sulfinpyrazone Sulfone Glucuronide -> D-glucuronate + Sulfinpyrazone Sulfone in the cytosol. Sulfinpyrazone Sulfone Glucuronide beta-glucuronidase, encoded by 1169365.3.1728_56.peg.
- Water + Sitagliptin M3 (Ether Glucuronide Conjugate Of A Hydroxylated Derivative) -> D-glucuronate + Sitagliptin in the cytosol. Sitagliptin M3 (Ether Glucuronide Conjugate Of A Hydroxylated Derivative) beta-glucuronidase, encoded by 1169365.3.1728_56.peg.
- Water + proton + Sitagliptin M4 (N-Carbomyl Glucuronide Conjugate) -> Carbon dioxide + D-glucuronate + Sitagliptin in the cytosol. Sitagliptin M4 (N-Carbomyl Glucuronide Conjugate) beta-glucuronidase, encoded by 1169365.3.1728_56.peg.
- S-4-Hydroxywarfarin Glucuronate + Water -> S-4-Hydroxywarfarin + D-glucuronate + 2 proton in the cytosol. S-4-Hydroxywarfarin Glucuronate beta-glucuronidase, encoded by 1169365.3.1728_56.peg.
- S-6-Hydroxywarfarin Glucuronate + Water -> S-6-Hydroxywarfarin + D-glucuronate + 2 proton in the cytosol. S-6-Hydroxywarfarin Glucuronate beta-glucuronidase, encoded by 1169365.3.1728_56.peg.
- Water + N-(2-Methyl-3-Chlorophenyl)-Anthranilic Acid -> D-glucuronate + proton + Tolfenamic Acid in the cytosol. N-(2-Methyl-3-Chlorophenyl)-Anthranilic Acid beta-glucuronidase, encoded by 1169365.3.1728_56.peg.
- Water + Troglitazone Glucuronide -> D-glucuronate + Troglitazone in the cytosol. Troglitazone Glucuronide beta-glucuronidase, encoded by 1169365.3.1728_56.peg.
- 2 proton [periplasm] + Nicotinamide adenine dinucleotide - reduced [cytosol] + Nicotinamide adenine dinucleotide phosphate [cytosol] -> 2 proton [cytosol] + Nicotinamide adenine dinucleotide [cytosol] + Nicotinamide adenine dinucleotide phosphate - reduced [cytosol]. NAD(P) transhydrogenase, periplasmatic (EC 1.6.1.1), no gene assigned.
- Water + N-(2-Hydroxymethyl-3-Chlorophenyl)-Anthranilic Acid -> D-glucuronate + proton + Tolfenamic Acid 2 in the cytosol. N-(2-Hydroxymethyl-3-Chlorophenyl)-Anthranilic Acid beta-glucuronidase, encoded by 1169365.3.1728_56.peg.
- Water + N-(2-Hydroxymethyl-3-Chloro-4-Hydroxyphenyl)-Anthranilic Acid -> D-glucuronate + proton + Tolfenamic Acid 2A in the cytosol. N-(2-Hydroxymethyl-3-Chloro-4-Hydroxyphenyl)-Anthranilic Acid beta-glucuronidase, encoded by 1169365.3.1728_56.peg.
- Water + N-(2-Formyl-3-Chlorophenyl) Anthranilic Acid -> D-glucuronate + proton + Tolfenamic Acid 3 in the cytosol. N-(2-Formyl-3-Chlorophenyl) Anthranilic Acid beta-glucuronidase, encoded by 1169365.3.1728_56.peg.
- Water + Tolfenamic Acid M4A -> D-glucuronate + proton + Tolfenamic Acid 1A in the cytosol. Tolfenamic Acid M4A beta-glucuronidase, encoded by 1169365.3.1728_56.peg.
- Water + N-(2-Methyl-3- Chloro-4-Hydroxyphenyl)-Anthranilic Acid -> D-glucuronate + proton + Tolfenamic Acid 1A in the cytosol. N-(2-Methyl-3- Chloro-4-Hydroxyphenyl)-Anthranilic Acid beta-glucuronidase, encoded by 1169365.3.1728_56.peg.
- Water + Tolfenamic Acid M5A -> D-glucuronate + Tolfenamic Acid 1B in the cytosol. Tolfenamic Acid M5A beta-glucuronidase, encoded by 1169365.3.1728_56.peg.
- Water + Tolfenamic Acid M5B -> D-glucuronate + N-(2-Methyl-3-Chloro-5-Hydroxyphenyl)-Anthranilic Acid in the cytosol. Tolfenamic Acid M5B beta-glucuronidase, encoded by 1169365.3.1728_56.peg.
- Water + N-(2-Methyl-3-Chloro-5-Hydroxyphenyl)-Anthranilic Acid -> D-glucuronate + proton + Tolfenamic Acid 1B in the cytosol. N-(2-Methyl-3-Chloro-5-Hydroxyphenyl)-Anthranilic Acid beta-glucuronidase, encoded by 1169365.3.1728_56.peg.
- Water + N-(2-Carboxy-3-Chlorophenyl)-Anthranilic Acid -> D-glucuronate + proton + Tolfenamic Acid 4 in the cytosol. N-(2-Carboxy-3-Chlorophenyl)-Anthranilic Acid beta-glucuronidase, encoded by 1169365.3.1728_56.peg.
- Water + N-(2-Methyl-3-Chloro-4-Metoxyphenyl)-Anthranilic Acid -> D-glucuronate + proton + Tolfenamic Acid 1X in the cytosol. N-(2-Methyl-3-Chloro-4-Metoxyphenyl)-Anthranilic Acid beta-glucuronidase, encoded by 1169365.3.1728_56.peg.
- Water + Telmisartan Glucuronide -> D-glucuronate + proton + Telmisartan in the cytosol. Telmisartan Glucuronide beta-glucuronidase, encoded by 1169365.3.1728_56.peg.
- Water + Tolcapone N-Acetyl Amino Glucuronide -> D-glucuronate + Tolcapone N-Acetyl Amino Metabolite in the cytosol. Tolcapone N-Acetyl Amino Glucuronide beta-glucuronidase, encoded by 1169365.3.1728_56.peg.
- Water + Tolcapone Amine Glucuronide -> D-glucuronate + Tolcapone Amine Derivative in the cytosol. Tolcapone Amine Glucuronide beta-glucuronidase, encoded by 1169365.3.1728_56.peg.
- Water + Tolcapone 3-Beta-D-Glucuronide -> D-glucuronate + Tolcapone in the cytosol. Tolcapone 3-Beta-D-Glucuronide beta-glucuronidase, encoded by 1169365.3.1728_56.peg.
- Water + Tempol 1-O-Glucuronide And 4-O-Glucoside -> D-glucuronate + proton + Tempol 4-O-Glucoside in the cytosol. Tempol 1-O-Glucuronide And 4-O-Glucoside beta-glucuronidase, encoded by 1169365.3.1728_56.peg.
- Water + Tempol 4-O-Glucuronide -> D-glucuronate + proton + Tempol Hydroxylamine in the cytosol. Tempol 4-O-Glucuronide beta-glucuronidase, encoded by 1169365.3.1728_56.peg.
- Water + thiomethyl-sulphoxide-acetaminophen-glucuronide -> D-glucuronate + thiomethyl-sulphoxide-conjugate-acetaminophen in the cytosol. thiomethyl-sulphoxide-acetaminophen-glucuronide beta-glucuronidase, encoded by 1169365.3.1728_56.peg.
- 2 S-Adenosyl-L-homocysteine + Eltrombopag M3 (Glucuronide Conjugate) + 4 proton + 2 Nicotinamide adenine dinucleotide - reduced -> 2 S-Adenosyl-L-methionine + D-glucuronate + 2 Nicotinamide adenine dinucleotide + Sb-611855 (Intermediate Of M3) in the cytosol. Eltrombopag M3 (Glucuronide Conjugate) beta-glucuronidase, encoded by 1169365.3.1728_56.peg.
- S-Adenosyl-L-methionine + glucuronide-conjugate of 3-methoxy-acetaminophen + Water -> 3-methoxy-acetaminophen + S-Adenosyl-L-homocysteine + D-glucuronate + proton in the cytosol. glucuronide-conjugate of 3-methoxy-acetaminophen beta-glucuronidase, encoded by 1169365.3.1728_56.peg.

Genes: 1169365.3.1728_56.peg, 1169365.3.1532_48.peg, 1169365.3.468.peg

Subsystem: Drug metabolism